Pathway: Ribosome - Cobetia sp. cqz5-12
KEGG pathway cobc03010
Organism: Cobetia sp. cqz5-12 (Prokaryotes > Bacteria > other Gammaproteobacteria > Cobetia)
The steps and any description are KEGG's general ones. This genome's genes are matched to them by orthology.
Only part of this genome's gene assignments is listed here.
Class: Genetic Information Processing > Translation

[Genes]
  rplA (F8A90_16775): large subunit ribosomal protein L1 [K02863]
  rplJ (F8A90_16770): large subunit ribosomal protein L10 [K02864]
  rplK (F8A90_16780): large subunit ribosomal protein L11 [K02867]
  rplN (F8A90_16675): large subunit ribosomal protein L14 [K02874]
  rplO (F8A90_16630): large subunit ribosomal protein L15 [K02876]
  rplP (F8A90_16690): large subunit ribosomal protein L16 [K02878]
  rplQ (F8A90_16595): large subunit ribosomal protein L17 [K02879]
  F8A90_16645: 50S ribosomal protein L18 [K02881]
  rplB (F8A90_16710): large subunit ribosomal protein L2 [K02886]
  rplT (F8A90_12240): large subunit ribosomal protein L20 [K02887]
  rplU (F8A90_16455): large subunit ribosomal protein L21 [K02888]
  rplX (F8A90_16670): large subunit ribosomal protein L24 [K02895]
  rpmB (F8A90_15845): large subunit ribosomal protein L28 [K02902]
  rpmC (F8A90_16685): large subunit ribosomal protein L29 [K02904]
  rplC (F8A90_16725): large subunit ribosomal protein L3 [K02906]
  rpmD (F8A90_16635): large subunit ribosomal protein L30 [K02907]
  rpmE (F8A90_15510): large subunit ribosomal protein L31 [K02909]
  rpmF (F8A90_04425): large subunit ribosomal protein L32 [K02911]
  rpmG (F8A90_15840): large subunit ribosomal protein L33 [K02913]
  rpmH (F8A90_17505): large subunit ribosomal protein L34 [K02914]
  rpmI (F8A90_12245): large subunit ribosomal protein L35 [K02916]
  rpmJ (F8A90_16620): large subunit ribosomal protein L36 [K02919]
  rplE (F8A90_16665): large subunit ribosomal protein L5 [K02931]
  rplL (F8A90_16765): large subunit ribosomal protein L7/L12 [K02935]
  rplI (F8A90_01605): large subunit ribosomal protein L9 [K02939]
  F8A90_13495: 30S ribosomal protein S1 [K02945]
  rpsK (F8A90_16610): small subunit ribosomal protein S11 [K02948]
  rpsL (F8A90_16750): small subunit ribosomal protein S12 [K02950]
  rpsM (F8A90_16615): small subunit ribosomal protein S13 [K02952]
  rpsN (F8A90_16660): small subunit ribosomal protein S14 [K02954]
  rpsO (F8A90_00765): small subunit ribosomal protein S15 [K02956]
  rpsP (F8A90_16055): small subunit ribosomal protein S16 [K02959]
  rpsQ (F8A90_16680): small subunit ribosomal protein S17 [K02961]
  rpsR (F8A90_01595): small subunit ribosomal protein S18 [K02963]
  rpsS (F8A90_16705): small subunit ribosomal protein S19 [K02965]
  rpsB (F8A90_15730): small subunit ribosomal protein S2 [K02967]
  rpsT (F8A90_16435): 30S ribosomal protein S20 [K02968]
  rpsU (F8A90_15140): small subunit ribosomal protein S21 [K02970]
  rpsC (F8A90_16695): small subunit ribosomal protein S3 [K02982]
  rpsD (F8A90_16605): small subunit ribosomal protein S4 [K02986]
  rpsF (F8A90_01590): small subunit ribosomal protein S6 [K02990]
  rpsG (F8A90_16745): small subunit ribosomal protein S7 [K02992]
  rpsH (F8A90_16655): small subunit ribosomal protein S8 [K02994]
  rpsI (F8A90_03520): small subunit ribosomal protein S9 [K02996]
